# Cardiolipin Biosynthesis CL(20:5(5Z,8Z,11Z,14Z,17Z)/20:2(11Z,14Z)/14:0/16:0) (PW248935)

Organism: Homo sapiens
Category: Metabolic

## Description
Cardiolipin (CL) is an important component of the inner mitochondrial membrane where it constitutes about 20% of the total lipid composition. It is essential for the optimal function of numerous enzymes that are involved in mitochondrial energy metabolism (Wikipedia). Cardiolipin biosynthesis occurs mainly in the mitochondria, but there also exists an alternative synthesis route for CDP-diacylglycerol that takes place in the endoplasmic reticulum. This second route may supplement this pathway. All membrane-localized enzymes are coloured dark green in the image. First, dihydroxyacetone phosphate (or glycerone phosphate) from glycolysis is used by the cytosolic enzyme glycerol-3-phosphate dehydrogenase [NAD(+)] to synthesize sn-glycerol 3-phosphate. Second, the mitochondrial outer membrane enzyme glycerol-3-phosphate acyltransferase esterifies an acyl-group to the sn-1 position of sn-glycerol 3-phosphate to form 1-acyl-sn-glycerol 3-phosphate (lysophosphatidic acid or LPA). Third, the enzyme 1-acyl-sn-glycerol-3-phosphate acyltransferase converts LPA into phosphatidic acid (PA or 1,2-diacyl-sn-glycerol 3-phosphate) by esterifying an acyl-group to the sn-2 position of the glycerol backbone. PA is then transferred to the inner mitochondrial membrane to continue cardiolipin synthesis. Fourth, magnesium-dependent phosphatidate cytidylyltransferase catalyzes the conversion of PA into CDP-diacylglycerol. Fifth, CDP-diacylglycerol--glycerol-3-phosphate 3-phosphatidyltransferase synthesizes phosphatidylglycerophosphate (PGP). Sixth, phosphatidylglycerophosphatase and protein-tyrosine phosphatase dephosphorylates PGP to form phosphatidylglycerol (PG). Last, cardiolipin synthase catalyzes the synthesis of cardiolipin by transferring a phosphatidyl group from a second CDP-diacylglycerol to PG. It requires a divalent metal cation cofactor.

## Proteins
Glycerol-3-phosphate dehydrogenase [NAD(+)], cytoplasmic (GPD1, P21695); 1-Acyl-sn-glycerol-3-phosphate acyltransferase epsilon (AGPAT5, Q9NUQ2); Phosphatidate cytidylyltransferase 2 (CDS2, O95674); CDP-diacylglycerol--glycerol-3-phosphate 3-phosphatidyltransferase, mitochondrial (PGS1, Q32NB8); Phosphatidylglycerophosphatase and protein-tyrosine phosphatase 1 (PTPMT1, Q8WUK0); Cardiolipin synthase (CRLS1, Q9UJA2); Glycerol-3-phosphate acyltransferase

## Genes in the diagram
GPAM

## Metabolites
CDP-DG(14:0/16:0); Coenzyme A; Cytidine monophosphate; Cytidine triphosphate; Dihydroxyacetone phosphate; Eicosadienoyl-CoA; Eicosapentaenoyl-CoA; Glycerol 3-phosphate; Hydrogen Ion; LysoPA(20:5(5Z,8Z,11Z,14Z,17Z)/0:0); NAD; NADH; PA(20:5(5Z,8Z,11Z,14Z,17Z)/20:2(11Z,14Z)); PG(16:0/16:0); Phosphate; Pyrophosphate; Water

## Reactions among these elements
1. Dihydroxyacetone phosphate + NADH => Glycerol 3-phosphate + NAD; catalysed by Glycerol-3-phosphate dehydrogenase [NAD(+)], cytoplasmic (GPD1)
2. Eicosapentaenoyl-CoA + Glycerol 3-phosphate => Coenzyme A + LysoPA(20:5(5Z,8Z,11Z,14Z,17Z)/0:0); catalysed by Glycerol-3-phosphate acyltransferase (GPAM)

## References
PMID 16678169, PMID 21173190, PMID 22409430, PMID 16460752